Methionine Metabolism in an organism or community that the file does not name
Subsystem of SRR9206120.asm1 (Gibbons-Lab/2021_microbiome_course_data), a genome-scale metabolic model of an organism or community that the file does not name. It holds 27 reactions and 19 genes.
The model file names no subsystems; reactions are grouped by the subsystem or pathway that their identifiers have in BiGG, VMH, KEGG or MetaCyc, so a group may be only a fragment of its pathway.

reaction | equation | compartment | EC | gene rule | PMID
Acireductone dioxygenase | 1,2-Dihydroxy-5-(methylthio)pent-1-en-3-one + O2 → 4-Methylthio-2-oxobutanoate + Formate + H+ | cytosol | 1.13.11.54 | - | -
Methionine transaminase | 4-Methylthio-2-oxobutanoate + L-Glutamate ⇌ 2-Oxoglutarate + H+ + L-Methionine | cytosol | 2.6.1.5, 2.6.1.57 | k141_45_11 or k141_95_47 | -
Methionine adenosyltransferase | ATP + H2O + L-Methionine → S-Adenosyl-L-methionine + Phosphate + Diphosphate | cytosol | 2.5.1.6 | k141_86_22 | -
Cytosine 5 methyltransferase | S-Adenosyl-L-methionine + Cytosine ⇌ 5-Methylcytosine + S-Adenosyl-L-homocysteine + H+ | cytosol | 2.1.1.37 | - | -
S-adenosylhomocysteine nucleosidase | S-Adenosyl-L-homocysteine + H2O → Adenine + S-Ribosyl-L-homocysteine | cytosol | 3.2.2.9 | k141_92_13 | -
Adenosylhomocysteinase | S-Adenosyl-L-homocysteine + H2O ⇌ Adenosine + L-Homocysteine | cytosol | 3.3.1.1 | k141_94_37 | -
Cystathionine beta synthase | L-Homocysteine + L-Serine → L-Cystathionine + H2O | cytosol | 4.2.1.22 | k141_104_7 or k141_23_11 | -
Cystathionine g lyase | L-Cystathionine + H2O → 2-Oxobutanoate + L-Cysteine + Ammonium | cytosol | 4.4.1.1 | k141_71_33 or k141_78_29 | -
Metb1 (rev) | O Acetyl L homoserine + L-Cysteine ⇌ Acetate + L-Cystathionine + H+ | cytosol | 2.5.1.48 | k141_71_33 | -
HCYSS2 | Acetate + H+ + L-Homocysteine + Sulfite + Oxidized thioredoxin → O Acetyl L homoserine + Reduced thioredoxin + Thiosulfate | cytosol | - | k141_71_33 | -
O acetylhomoserine  thiol  lyase | O Acetyl L homoserine + Methanethiol → Acetate + H+ + L-Methionine | cytosol | 2.5.1.49 | k141_71_33 or (k141_23_11 and k141_78_29) | -
Methionine g lyase | H2O + L-Methionine → 2-Oxobutanoate + Methanethiol + Ammonium | cytosol | 4.4.1.11 | k141_71_33 | -
Methionine oxidation (spontaneous) | Hydrogen peroxide + L-Methionine → H2O + L-Methionine Sulfoxide | cytosol | - | none (spontaneous) | -
L-methionine-S-oxide reductase | L-Methionine Sulfoxide + Reduced thioredoxin → H2O + L-Methionine + Oxidized thioredoxin | cytosol | 1.8.4.13, 1.8.4.14 | k141_33_13 or k141_91_91 or (k141_23_52 and k141_79_45) or (k141_23_52 and k141_91_91) or (k141_33_13 and k141_79_45) or (k141_33_13 and k141_91_91) | -
Methionine oxidation 2 (spontaneous) | Hydrogen peroxide + L-Methionine → H2O + L-methionine-R-sulfoxide | cytosol | - | none (spontaneous) | -
L-methionine-R-sulfoxide reductase | L-methionine-R-sulfoxide + Reduced thioredoxin → H2O + L-Methionine + Oxidized thioredoxin | cytosol | 1.8.4.14 | k141_33_13 or k141_91_91 or (k141_23_52 and k141_79_45) or (k141_23_52 and k141_91_91) or (k141_33_13 and k141_79_45) or (k141_33_13 and k141_91_91) | -
MS_1 | L-Homocysteine + 5 Methyltetrahydropteroyltri L glutamate C25H36N8O12 ⇌ Tetrahydropteroyltri L glutamate C24H34N8O12 + L-Methionine | cytosol | - | k141_107_70 | -
O acetylhomoserine  thiol  lyase | O Acetyl L homoserine + Hydrogen sulfide → Acetate + H+ + L-Homocysteine | cytosol | 2.5.1.49 | k141_71_33 or k141_78_29 | -
Homocysteine S-methyltransferase | S-Adenosyl-L-methionine + L-Homocysteine → S-Adenosyl-L-homocysteine + H+ + L-Methionine | cytosol | 2.1.1.10 | k141_79_85 or k141_92_19 | -
Methionine synthase | 5-Methyltetrahydrofolate + L-Homocysteine → H+ + L-Methionine + 5,6,7,8-Tetrahydrofolate | cytosol | 2.1.1.13 | k141_79_85 | -
O succinylhomoserine lyase  H2S | Hydrogen sulfide + O-Succinyl-L-homoserine ⇌ L-Homocysteine + Succinate + H+ | cytosol | 2.5.1.-, 2.5.1.48 | k141_71_33 or k141_78_29 | -
O-succinylhomoserine lyase (H2S) | Hydrogen sulfide + O-Succinyl-L-homoserine ⇌ H+ + L-Homocysteine + Succinate | cytosol | 2.5.1.-, 2.5.1.48 | k141_71_33 | -
Cystathionine b-lyase | L-Cystathionine + H2O → L-Homocysteine + Ammonium + Pyruvate | cytosol | 4.4.1.8 | k141_63_93 or k141_71_33 or k141_84_6 | -
O-succinylhomoserine lyase (L-cysteine) | L-Cysteine + O-Succinyl-L-homoserine → L-Cystathionine + H+ + Succinate | cytosol | 2.5.1.48 | k141_71_33 or k141_78_29 | -
Homoserine O trans acetylase | Acetyl-CoA + L-Homoserine → O Acetyl L homoserine + Coenzyme A | cytosol | 2.3.1.31 | k141_45_13 or k141_71_33 | -
Homoserine O-succinyltransferase | L-Homoserine + Succinyl-CoA → Coenzyme A + O-Succinyl-L-homoserine | cytosol | 2.3.1.46 | k141_45_13 | -
O succinylhomoserine lyase  elimination   reversible | H2O + O-Succinyl-L-homoserine → 2-Oxobutanoate + H+ + Ammonium + Succinate | cytosol | 2.5.1.48, 4.2.99.9 | k141_71_33 or k141_78_29 | -